De Novo Triacylglycerol Biosynthesis TG(14:0/18:3(6Z,9Z,12Z)/18:2(9Z,12Z)) (SMP0016641, PW017516)

Organism: Homo sapiens
Category: Metabolite Pathway / Metabolic

Description
A triglyceride (TG, triacylglycerol, TAG, or triacylglyceride) is an ester derived from glycerol and three fatty acids. Triglycerides are the main constituents of body fat in humans and other animals, as well as vegetable fat. They are also present in the blood to enable the bidirectional transference of adipose fat and blood glucose from the liver, and are a major component of human skin oils. (Wikipedia) De novo biosynthesis of triglycerides is also known as the phosphatidic acid pathway, and it is mainly associated with the liver and adipose tissue. All membrane-localized enzymes are coloured dark green in the image. First, dihydroxyacetone phosphate (or glycerone phosphate) from glycolysis is used by the cytosolic enzyme glycerol-3-phosphate dehydrogenase [NAD(+)] to synthesize sn-glycerol 3-phosphate. Second, the mitochondrial outer membrane enzyme glycerol-3-phosphate acyltransferase esterifies an acyl-group to the sn-1 position of sn-glycerol 3-phosphate to form 1-acyl-sn-glycerol 3-phosphate (lysophosphatidic acid or LPA). The next three steps are localized to the endoplasmic reticulum membrane. The enzyme 1-acyl-sn-glycerol-3-phosphate acyltransferase converts LPA into phosphatidic acid (1,2-diacyl-sn-glycerol 3-phosphate) by esterifying an acyl-group to the sn-2 position of the glycerol backbone. Next, magnesium-dependent phosphatidate phosphatase catalyzes the conversion of phosphatidic acid into diacylglycerol. Last, the enzyme diacylglycerol O-acyltransferase synthesizes triacylglycerol from diacylglycerol and a fatty acyl-CoA.

Reactions and transport
1. NADH + Dihydroxyacetone phosphate + Hydrogen Ion => NAD + Glycerol 3-phosphate; catalysed by Glycerol-3-phosphate dehydrogenase [NAD(+)], cytoplasmic (GPD1)
2. Tetradecanoyl-CoA + Glycerol 3-phosphate => Coenzyme A + LPA(14:0/0:0); catalysed by Glycerol-3-phosphate acyltransferase 1, mitochondrial (GPAM)
3. LPA(14:0/0:0) + gamma-Linolenoyl-CoA => Coenzyme A + PA(14:0/18:3(6Z,9Z,12Z)); catalysed by 1-acyl-sn-glycerol-3-phosphate acyltransferase alpha (AGPAT1)
4. Water + PA(14:0/18:3(6Z,9Z,12Z)) => DG(14:0/18:3(6Z,9Z,12Z)/0:0) + Phosphate; catalysed by Phosphatidate phosphatase LPIN1 (LPIN1)
5. DG(14:0/18:3(6Z,9Z,12Z)/0:0) + Linoleoyl-CoA => Coenzyme A + TG(14:0/18:3(6Z,9Z,12Z)/18:2(9Z,12Z)); catalysed by Diacylglycerol O-acyltransferase 1 (DGAT1)

Linked pathways
Glycolysis via Dihydroxyacetone phosphate

Proteins
Glycerol-3-phosphate acyltransferase 1, mitochondrial (GPAM, Q9HCL2); Glycerol-3-phosphate dehydrogenase [NAD(+)], cytoplasmic (GPD1, P21695); 1-acyl-sn-glycerol-3-phosphate acyltransferase alpha (AGPAT1, Q99943); Diacylglycerol O-acyltransferase 1 (DGAT1, O75907); Phosphatidate phosphatase LPIN1 (LPIN1, Q14693)

Metabolites
Coenzyme A; DG(14:0/18:3(6Z,9Z,12Z)/0:0); Dihydroxyacetone phosphate; Glycerol 3-phosphate; Hydrogen Ion; LPA(14:0/0:0); Linoleoyl-CoA; NAD; NADH; PA(14:0/18:3(6Z,9Z,12Z)); Phosphate; TG(14:0/18:3(6Z,9Z,12Z)/18:2(9Z,12Z)); Tetradecanoyl-CoA; Water; gamma-Linolenoyl-CoA

References
PMID 18238778, PMID 21873652, PMID 16214399, PMID 8944226, PMID 24549054, PMID 7772607, PMID 14702039, PMID 17974005